One subsystem of Lactobacillus johnsonii strain UMNLJ54 (Tjmoutinho/Lactobacillus), a genome-scale metabolic model of Lactobacillus johnsonii: 3 reactions and 3 genes.
The model file names no subsystems; reactions are grouped by the subsystem or pathway that their identifiers have in BiGG, VMH, KEGG or MetaCyc, so a group may be only a fragment of its pathway.

reaction | equation | compartment | EC | gene rule | PMID
L-cysteinylglycine dipeptidase | H2O + Cys-Gly ⇌ Glycine + L-Cysteine | cytosol | 3.4.11.1, 3.4.11.2, 3.4.11.23 | 33959_._338_._peg_._701 or 33959_._338_._peg_._1378 | -
glutathione gamma-glutamylaminopeptidase | L-Glutamate + Cys-Gly → H2O + GSH | cytosol | 2.3.2.2, 3.4.19.13 | - | -
Thiosulfate:thiol sulfurtransferase | 2 GSH + H2S2O3 ⇌ H+ + Sulfite + Oxidized glutathione + H2S | cytosol | 2.8.1.3 | 33959_._338_._peg_._560 | -

Subsystem: Glutathione metabolism